A KEGG organism pathway
Organism: Staphylococcus aureus subsp. aureus ST228/10388 (MRSA) (Prokaryotes > Bacteria > Bacilli > Staphylococcus) (part 3 of 6)
The steps and any description are KEGG's general ones. This genome's genes are matched to them by orthology.

Reaction sequence 42 (genes listed for only part of it):
4) 5-Amino-6-(5'-phospho-D-ribitylamino)uracil <=> 5-Amino-6-(1-D-ribitylamino)uracil. 5-Amino-6-(5'-phospho-D-ribitylamino)uracil + H2O <=> 5-Amino-6-(1-D-ribitylamino)uracil + Orthophosphate (R07280, EC 3.1.3.104). Catalysed by 5-amino-6-(5-phospho-D-ribitylamino)uracil phosphatase: SAI1T1_2006810.
5) New starting compound: D-Ribulose 5-phosphate <=> L-3,4-Dihydroxybutan-2-one 4-phosphate. D-Ribulose 5-phosphate <=> L-3,4-Dihydroxybutan-2-one 4-phosphate + Formate (R07281, EC 4.1.99.12). Catalysed by 3,4-dihydroxy 2-butanone 4-phosphate synthase / GTP cyclohydrolase II: SAI1T1_2012980.
6) 5-Amino-6-(1-D-ribitylamino)uracil + L-3,4-Dihydroxybutan-2-one 4-phosphate <=> 6,7-Dimethyl-8-(D-ribityl)lumazine. Reaction R04457. No gene is listed for this step.
7) 6,7-Dimethyl-8-(D-ribityl)lumazine <=> Riboflavin. 2 6,7-Dimethyl-8-(D-ribityl)lumazine <=> Riboflavin + 5-Amino-6-(1-D-ribitylamino)uracil (R00066, EC 2.5.1.9). Catalysed by riboflavin synthase: ribB (SAI1T1_2012990).
8) Riboflavin <=> FMN. ATP + Riboflavin <=> ADP + FMN (R00549, EC 2.7.1.26). Catalysed by riboflavin kinase / FMN adenylyltransferase: ribC (SAI1T1_2009130).
9) FMN <=> FAD. ATP + FMN <=> Diphosphate + FAD (R00161, EC 2.7.7.2). Catalysed by riboflavin kinase / FMN adenylyltransferase: ribC.

Reaction sequence 43 (genes listed for only part of it):
1) Chorismate <=> Isochorismate (R01717, EC 5.4.4.2). Catalysed by menaquinone-specific isochorismate synthase: SAI1T1_2007360.
2) Isochorismate <=> 2-Succinyl-5-enolpyruvyl-6-hydroxy-3-cyclohexene-1-carboxylate. Isochorismate + 2-Oxoglutarate <=> 2-Succinyl-5-enolpyruvyl-6-hydroxy-3-cyclohexene-1-carboxylate + CO2 (R08165, EC 2.2.1.9). Catalysed by 2-succinyl-5-enolpyruvyl-6-hydroxy-3-cyclohexene-1-carboxylate synthase: menD (SAI1T1_2007370).
3) 2-Succinyl-5-enolpyruvyl-6-hydroxy-3-cyclohexene-1-carboxylate <=> (1R,6R)-6-Hydroxy-2-succinylcyclohexa-2,4-diene-1-carboxylate. 2-Succinyl-5-enolpyruvyl-6-hydroxy-3-cyclohexene-1-carboxylate <=> (1R,6R)-6-Hydroxy-2-succinylcyclohexa-2,4-diene-1-carboxylate + Pyruvate (R08166, EC 4.2.99.20). Catalysed by 2-succinyl-6-hydroxy-2,4-cyclohexadiene-1-carboxylate synthase: SAI1T1_2007380.
4) (1R,6R)-6-Hydroxy-2-succinylcyclohexa-2,4-diene-1-carboxylate <=> 2-Succinylbenzoate. 2-Succinylbenzoate + H2O <=> (1R,6R)-6-Hydroxy-2-succinylcyclohexa-2,4-diene-1-carboxylate (R04031, EC 4.2.1.113). Catalysed by o-succinylbenzoate synthase: menC (SAI1T1_2013150).
5) 2-Succinylbenzoate <=> 2-Succinylbenzoyl-CoA. ATP + 2-Succinylbenzoate + CoA <=> AMP + Diphosphate + 2-Succinylbenzoyl-CoA (R04030, EC 6.2.1.26). Catalysed by o-succinylbenzoate---CoA ligase: menE (SAI1T1_2013160).
6) 2-Succinylbenzoyl-CoA <=> 1,4-Dihydroxy-2-naphthoyl-CoA. 2-Succinylbenzoyl-CoA <=> 1,4-Dihydroxy-2-naphthoyl-CoA + H2O (R07263, EC 4.1.3.36). Catalysed by naphthoate synthase: SAI1T1_2007390.
7) 1,4-Dihydroxy-2-naphthoyl-CoA <=> 1,4-Dihydroxy-2-naphthoate. Reaction R07262. No gene is listed for this step.
8) 1,4-Dihydroxy-2-naphthoate + all-trans-Polyprenyl diphosphate <=> Demethylmenaquinol. all-trans-Polyprenyl diphosphate + 1,4-Dihydroxy-2-naphthoate <=> Demethylmenaquinol + Diphosphate + CO2 (R10757, EC 2.5.1.74). Catalysed by 1,4-dihydroxy-2-naphthoate polyprenyltransferase: SAI1T1_2007350.
9) Demethylmenaquinol <=> Menaquinol. Demethylmenaquinol + S-Adenosyl-L-methionine <=> Menaquinol + S-Adenosyl-L-homocysteine (R09736, EC 2.1.1.163). Catalysed by demethylmenaquinone methyltransferase / 2-methoxy-6-polyprenyl-1,4-benzoquinol methylase: ubiE (SAI1T1_2010630).

Reaction sequence 44 (genes listed for only part of it):
1) L-Aspartate <=> 4-Phospho-L-aspartate. Reaction R00480 (SAI1T1_2009530, lysC), as in step 1 of reaction sequence 4.
2) 4-Phospho-L-aspartate <=> L-Aspartate 4-semialdehyde. Reaction R02291 (asd), as in step 2 of reaction sequence 4.
3) L-Aspartate 4-semialdehyde <=> (2S,4S)-4-Hydroxy-2,3,4,5-tetrahydrodipicolinate. L-Aspartate 4-semialdehyde + Pyruvate <=> (2S,4S)-4-Hydroxy-2,3,4,5-tetrahydrodipicolinate + H2O (R10147, EC 4.3.3.7). Catalysed by 4-hydroxy-tetrahydrodipicolinate synthase: dapA (SAI1T1_2010080).
4) (2S,4S)-4-Hydroxy-2,3,4,5-tetrahydrodipicolinate <=> 2,3,4,5-Tetrahydrodipicolinate. 2,3,4,5-Tetrahydrodipicolinate + NAD+ + H2O <=> (2S,4S)-4-Hydroxy-2,3,4,5-tetrahydrodipicolinate + NADH + H+ (R04198, EC 1.17.1.8). Catalysed by 4-hydroxy-tetrahydrodipicolinate reductase: dapB (SAI1T1_2010090). Alternatively: 2,3,4,5-Tetrahydrodipicolinate + NADP+ + H2O <=> (2S,4S)-4-Hydroxy-2,3,4,5-tetrahydrodipicolinate + NADPH + H+ (R04199, EC 1.17.1.8). Catalysed by 4-hydroxy-tetrahydrodipicolinate reductase: dapB.
5) 2,3,4,5-Tetrahydrodipicolinate <=> N-Acetyl-L-2-amino-6-oxopimelate. 2,3,4,5-Tetrahydrodipicolinate + Acetyl-CoA + H2O <=> N-Acetyl-L-2-amino-6-oxopimelate + CoA (R04364, EC 2.3.1.89). Catalysed by tetrahydrodipicolinate N-acetyltransferase: dapH (SAI1T1_2010100).
6) N-Acetyl-L-2-amino-6-oxopimelate <=> N6-Acetyl-LL-2,6-diaminoheptanedioate. N6-Acetyl-LL-2,6-diaminoheptanedioate + 2-Oxoglutarate <=> N-Acetyl-L-2-amino-6-oxopimelate + L-Glutamate (R04467, EC 2.6.1.-). Catalysed by aminotransferase: SAI1T1_2007420.
7) N6-Acetyl-LL-2,6-diaminoheptanedioate <=> LL-2,6-Diaminoheptanedioate. Reaction R02733. No gene is listed for this step.
8) LL-2,6-Diaminoheptanedioate <=> meso-2,6-Diaminoheptanedioate. Reaction R02735. No gene is listed for this step.
9) meso-2,6-Diaminoheptanedioate <=> L-Lysine. meso-2,6-Diaminoheptanedioate <=> L-Lysine + CO2 (R00451, EC 4.1.1.20). Catalysed by diaminopimelate decarboxylase: lysA (SAI1T1_2010130).

Reaction sequence 45 (genes listed for only part of it):
1) L-Glutamyl-tRNA(Glu) <=> (S)-4-Amino-5-oxopentanoate. Reaction R04109 (hemA), as in step 1 of reaction sequence 6.
2) (S)-4-Amino-5-oxopentanoate <=> 5-Aminolevulinate. Reaction R02272 (hemL), as in step 2 of reaction sequence 6.
3) 5-Aminolevulinate <=> Porphobilinogen. Reaction R00036 (hemB), as in step 3 of reaction sequence 6.
4) Porphobilinogen <=> Hydroxymethylbilane. Reaction R00084 (hemC), as in step 4 of reaction sequence 6.
5) Hydroxymethylbilane <=> Uroporphyrinogen III. Reaction R03165 (hemD), as in step 5 of reaction sequence 6.
6) Uroporphyrinogen III <=> Precorrin 2. 2 S-Adenosyl-L-methionine + Uroporphyrinogen III <=> 2 S-Adenosyl-L-homocysteine + Precorrin 2 (R03194, EC 2.1.1.107). Catalysed by uroporphyrin-III C-methyltransferase: nasF (SAI1T1_2017770).
7) Precorrin 2 <=> Sirohydrochlorin. Precorrin 2 + NAD+ <=> Sirohydrochlorin + NADH + H+ (R03947, EC 1.3.1.76). Catalysed by precorrin-2 dehydrogenase: SAI1T1_2019570.
8) Sirohydrochlorin <=> Siroheme. Reaction R02864. No gene is listed for this step.

Reaction sequence 46 (genes listed for only part of it):
1) GTP <=> Formamidopyrimidine nucleoside triphosphate. Reaction R00428 (folE2), as in step 1 of reaction sequence 39.
2) Formamidopyrimidine nucleoside triphosphate <=> 2,5-Diaminopyrimidine nucleoside triphosphate. Reaction R05046 (folE2), as in step 2 of reaction sequence 39.
3) 2,5-Diaminopyrimidine nucleoside triphosphate <=> 2,5-Diamino-6-(5'-triphosphoryl-3',4'-trihydroxy-2'-oxopentyl)-amino-4-oxopyrimidine. Reaction R05048 (folE2), as in step 3 of reaction sequence 39.
4) 2,5-Diamino-6-(5'-triphosphoryl-3',4'-trihydroxy-2'-oxopentyl)-amino-4-oxopyrimidine <=> 7,8-Dihydroneopterin 3'-triphosphate. Reaction R04639 (folE2), as in step 4 of reaction sequence 39.
5) 7,8-Dihydroneopterin 3'-triphosphate <=> 6-Carboxy-5,6,7,8-tetrahydropterin. Reaction R09959. No gene is listed for this step.
6) 6-Carboxy-5,6,7,8-tetrahydropterin <=> 7-Carboxy-7-carbaguanine. 6-Carboxy-5,6,7,8-tetrahydropterin <=> 7-Carboxy-7-carbaguanine + Ammonia (R10002, EC 4.3.99.3). Catalysed by 7-carboxy-7-deazaguanine synthase: SAI1T1_2005490.
7) 7-Carboxy-7-carbaguanine <=> 7-Cyano-7-carbaguanine. 2 ATP + Ammonia + 7-Carboxy-7-carbaguanine <=> 2 AMP + 2 Diphosphate + 7-Cyano-7-carbaguanine (R09978, EC 6.3.4.20). Catalysed by 7-cyano-7-deazaguanine synthase: queC (SAI1T1_2005500).
8) 7-Cyano-7-carbaguanine <=> 7-Aminomethyl-7-carbaguanine. 7-Aminomethyl-7-carbaguanine + 2 NADP+ <=> 7-Cyano-7-carbaguanine + 2 NADPH + 2 H+ (R07605, EC 1.7.1.13). Catalysed by 7-cyano-7-deazaguanine reductase: folE (SAI1T1_2005650).

Reaction sequence 47:
1) L-Glutamine <=> Carbamoyl phosphate. 2 ATP + L-Glutamine + HCO3- + H2O <=> 2 ADP + Orthophosphate + L-Glutamate + Carbamoyl phosphate (R00575, EC 6.3.5.5). Catalysed by carbamoyl-phosphate synthase large subunit: carB (SAI1T1_2008560); carbamoyl-phosphate synthase small subunit: pyrAA (SAI1T1_2008550).
2) Carbamoyl phosphate <=> N-Carbamoyl-L-aspartate. Carbamoyl phosphate + L-Aspartate <=> Orthophosphate + N-Carbamoyl-L-aspartate (R01397, EC 2.1.3.2). Catalysed by aspartate carbamoyltransferase catalytic subunit: pyrB (SAI1T1_2008530).
3) N-Carbamoyl-L-aspartate <=> (S)-Dihydroorotate. (S)-Dihydroorotate + H2O <=> N-Carbamoyl-L-aspartate (R01993, EC 3.5.2.3). Catalysed by dihydroorotase: SAI1T1_2008540.
4) (S)-Dihydroorotate <=> Orotate. (S)-Dihydroorotate + Fumarate <=> Orotate + Succinate (R01867, EC 1.3.98.1). Catalysed by dihydroorotate dehydrogenase (fumarate): SAI1T1_2019270.
5) Orotate + 5-Phospho-alpha-D-ribose 1-diphosphate <=> Orotidine 5'-phosphate. Orotidine 5'-phosphate + Diphosphate <=> Orotate + 5-Phospho-alpha-D-ribose 1-diphosphate (R01870, EC 2.4.2.10). Catalysed by orotate phosphoribosyltransferase: pyrE (SAI1T1_2008580).
6) Orotidine 5'-phosphate <=> UMP. Orotidine 5'-phosphate <=> UMP + CO2 (R00965, EC 4.1.1.23). Catalysed by orotidine-5'-phosphate decarboxylase: pyrF (SAI1T1_2008570).

Reaction sequence 48 (genes listed for only part of it):
1) Acetyl-CoA <=> Acetoacetyl-CoA. 2 Acetyl-CoA <=> CoA + Acetoacetyl-CoA (R00238, EC 2.3.1.16, 2.3.1.9). Catalysed by acetyl-CoA C-acetyltransferase: SAI1T1_2002720, SAI1T1_2004450; acetyl-CoA acyltransferase: SAI1T1_2001760.
2) Acetoacetyl-CoA + Acetyl-CoA <=> (S)-3-Hydroxy-3-methylglutaryl-CoA. (S)-3-Hydroxy-3-methylglutaryl-CoA + CoA <=> Acetyl-CoA + H2O + Acetoacetyl-CoA (R01978, EC 2.3.3.10). Catalysed by hydroxymethylglutaryl-CoA synthase: mvaS (SAI1T1_2018950).
3) (S)-3-Hydroxy-3-methylglutaryl-CoA <=> (R)-Mevalonate. Reaction R02082. No gene is listed for this step.
4) (R)-Mevalonate <=> (R)-5-Phosphomevalonate. ATP + (R)-Mevalonate <=> ADP + (R)-5-Phosphomevalonate (R02245, EC 2.7.1.36). Catalysed by mevalonate kinase: mvaK1 (SAI1T1_2004540).
5) (R)-5-Phosphomevalonate <=> (R)-5-Diphosphomevalonate. ATP + (R)-5-Phosphomevalonate <=> ADP + (R)-5-Diphosphomevalonate (R03245, EC 2.7.4.2). Catalysed by phosphomevalonate kinase: mvaK2 (SAI1T1_2004560).
6) (R)-5-Diphosphomevalonate <=> Isopentenyl diphosphate. ATP + (R)-5-Diphosphomevalonate <=> ADP + Orthophosphate + Isopentenyl diphosphate + CO2 (R01121, EC 4.1.1.33). Catalysed by diphosphomevalonate decarboxylase: mvaD (SAI1T1_2004550).
7) Isopentenyl diphosphate <=> Dimethylallyl diphosphate (R01123, EC 5.3.3.2). Catalysed by isopentenyl-diphosphate Delta-isomerase: fni (SAI1T1_2017370).

Reaction sequence 49 (genes listed for only part of it):
1) Malonyl-[acyl-carrier protein] <=> Malonyl-[acp] methyl ester. Reaction R09543. No gene is listed for this step.
2) Malonyl-[acp] methyl ester <=> 3-Ketoglutaryl-[acp] methyl ester. Malonyl-[acp] methyl ester + Malonyl-[acyl-carrier protein] <=> 3-Ketoglutaryl-[acp] methyl ester + CO2 + Acyl-carrier protein (R10115, EC 2.3.1.179). Catalysed by 3-oxoacyl-[acyl-carrier-protein] synthase II: SAI1T1_2006900.
3) 3-Ketoglutaryl-[acp] methyl ester <=> 3-Hydroxyglutaryl-[acp] methyl ester. 3-Ketoglutaryl-[acp] methyl ester + NADPH + H+ <=> 3-Hydroxyglutaryl-[acp] methyl ester + NADP+ (R10116, EC 1.1.1.100). Catalysed by 3-oxoacyl-[acyl-carrier protein] reductase: fabG (SAI1T1_2008780), SAI1T1_2009200.
4) 3-Hydroxyglutaryl-[acp] methyl ester <=> Enoylglutaryl-[acp] methyl ester. Reaction R10117. No gene is listed for this step.
5) Enoylglutaryl-[acp] methyl ester <=> Glutaryl-[acp] methyl ester. Enoylglutaryl-[acp] methyl ester + NADPH + H+ <=> Glutaryl-[acp] methyl ester + NADP+ (R10118, EC 1.3.1.10). Catalysed by enoyl-[acyl-carrier protein] reductase I: fabI (SAI1T1_2007130).
6) Glutaryl-[acp] methyl ester <=> 3-Ketopimeloyl-[acp] methyl ester. Glutaryl-[acp] methyl ester + Malonyl-[acyl-carrier protein] <=> 3-Ketopimeloyl-[acp] methyl ester + CO2 + Acyl-carrier protein (R10119, EC 2.3.1.179). Catalysed by 3-oxoacyl-[acyl-carrier-protein] synthase II: SAI1T1_2006900.
7) 3-Ketopimeloyl-[acp] methyl ester <=> 3-Hydroxypimeloyl-[acp] methyl ester. 3-Ketopimeloyl-[acp] methyl ester + NADPH + H+ <=> 3-Hydroxypimeloyl-[acp] methyl ester + NADP+ (R10120, EC 1.1.1.100). Catalysed by 3-oxoacyl-[acyl-carrier protein] reductase: fabG, SAI1T1_2009200.
8) 3-Hydroxypimeloyl-[acp] methyl ester <=> Enoylpimeloyl-[acp] methyl ester. Reaction R10121. No gene is listed for this step.
9) Enoylpimeloyl-[acp] methyl ester <=> Pimeloyl-[acyl-carrier protein] methyl ester. Enoylpimeloyl-[acp] methyl ester + NADPH + H+ <=> Pimeloyl-[acyl-carrier protein] methyl ester + NADP+ (R10122, EC 1.3.1.10). Catalysed by enoyl-[acyl-carrier protein] reductase I: fabI.
10) Pimeloyl-[acyl-carrier protein] methyl ester <=> Pimeloyl-[acyl-carrier protein]. Reaction R09725. No gene is listed for this step.

Reaction sequence 50 (genes listed for only part of it):
1) Chorismate <=> Anthranilate. Chorismate + Ammonia <=> Anthranilate + Pyruvate + H2O (R00985, EC 4.1.3.27). Catalysed by anthranilate synthase component I: SAI1T1_2009830; anthranilate synthase component II: trpG (SAI1T1_2009840). Alternatively: Chorismate + L-Glutamine <=> Anthranilate + Pyruvate + L-Glutamate (R00986, EC 4.1.3.27). Catalysed by anthranilate synthase component I: SAI1T1_2009830; anthranilate synthase component II: trpG.
2) Anthranilate <=> N-(5-Phospho-D-ribosyl)anthranilate. N-(5-Phospho-D-ribosyl)anthranilate + Diphosphate <=> Anthranilate + 5-Phospho-alpha-D-ribose 1-diphosphate (R01073, EC 2.4.2.18). Catalysed by anthranilate phosphoribosyltransferase: trpD (SAI1T1_2009850).
3) N-(5-Phospho-D-ribosyl)anthranilate <=> 1-(2-Carboxyphenylamino)-1-deoxy-D-ribulose 5-phosphate. Reaction R03509. No gene is listed for this step.
4) 1-(2-Carboxyphenylamino)-1-deoxy-D-ribulose 5-phosphate <=> Indoleglycerol phosphate. 1-(2-Carboxyphenylamino)-1-deoxy-D-ribulose 5-phosphate <=> Indoleglycerol phosphate + CO2 + H2O (R03508, EC 4.1.1.48). Catalysed by indole-3-glycerol phosphate synthase: trpC (SAI1T1_2009860).
5) Indoleglycerol phosphate <=> L-Tryptophan. L-Serine + Indoleglycerol phosphate <=> L-Tryptophan + D-Glyceraldehyde 3-phosphate + H2O (R02722, EC 4.2.1.20). Catalysed by tryptophan synthase alpha chain: trpA (SAI1T1_2009880); tryptophan synthase beta chain: trpB (SAI1T1_2009870).

Reaction sequence 51 (genes listed for only part of it):
1) L-Methionine <=> S-Adenosyl-L-methionine. Orthophosphate + Diphosphate + S-Adenosyl-L-methionine <=> ATP + L-Methionine + H2O (R00177, EC 2.5.1.6). Catalysed by S-adenosylmethionine synthetase: metK (SAI1T1_2013110).
2) S-Adenosyl-L-methionine <=> S-Adenosyl-L-homocysteine. Reaction R10404. No gene is listed for this step.
3) S-Adenosyl-L-homocysteine <=> S-Ribosyl-L-homocysteine. S-Adenosyl-L-homocysteine + H2O <=> S-Ribosyl-L-homocysteine + Adenine (R00194, EC 3.2.2.9). Catalysed by adenosylhomocysteine nucleosidase: pfs (SAI1T1_2011630).
4) S-Ribosyl-L-homocysteine <=> L-Homocysteine. S-Ribosyl-L-homocysteine <=> (S)-4,5-Dihydroxypentane-2,3-dione + L-Homocysteine (R01291, EC 4.4.1.21). Catalysed by S-ribosylhomocysteine lyase: luxS (SAI1T1_2015740).
5) L-Homocysteine <=> L-Cystathionine. O-Acetyl-L-serine + L-Homocysteine <=> L-Cystathionine + Acetate (R10305, EC 2.5.1.134). Catalysed by cystathionine beta-synthase (O-acetyl-L-serine): SAI1T1_2003350.
6) L-Cystathionine <=> L-Cysteine. L-Cystathionine + H2O <=> L-Cysteine + Ammonia + 2-Oxobutanoate (R01001, EC 4.4.1.1). Catalysed by cystathionine gamma-lyase / homocysteine desulfhydrase: yrhB (SAI1T1_2003360).

Reaction sequence 52 (genes listed for only part of it):
1) UDP <=> dUDP. Reaction R02018 (nrdE, nrdF), as in step 7 of reaction sequence 7.
2) dUDP <=> dUTP. Reaction R02331 (ndk), as in step 8 of reaction sequence 7.
3) dUTP <=> dUMP. Reaction R02100. No gene is listed for this step.
4) dUMP <=> dTMP. dUMP + 5,10-Methylenetetrahydrofolate <=> Dihydrofolate + dTMP (R02101, EC 2.1.1.45). Catalysed by thymidylate synthase: thyA (SAI1T1_2010320).
5) dTMP <=> dTDP. ATP + dTMP <=> ADP + dTDP (R02094, EC 2.7.4.9). Catalysed by dTMP kinase: tmk (SAI1T1_2003590).
6) dTDP <=> dTTP. ATP + dTDP <=> ADP + dTTP (R02093, EC 2.7.4.6). Catalysed by nucleoside-diphosphate kinase: ndk.

Reaction sequence 53 (genes listed for only part of it):
1) Oxaloacetate + Propanoyl-CoA <=> 2-Methylcitrate. 2-Methylcitrate + CoA <=> Propanoyl-CoA + Oxaloacetate + H2O (R00931, EC 2.3.3.5). Catalysed by 2-methylcitrate synthase: citZ.
2) 2-Methylcitrate <=> 2-Methyl-trans-aconitate. Reaction R11263. No gene is listed for this step.
3) 2-Methyl-trans-aconitate <=> (Z)-But-2-ene-1,2,3-tricarboxylate. Reaction R11264. No gene is listed for this step.
4) (Z)-But-2-ene-1,2,3-tricarboxylate <=> (2S,3R)-3-Hydroxybutane-1,2,3-tricarboxylate. (2S,3R)-3-Hydroxybutane-1,2,3-tricarboxylate <=> (Z)-But-2-ene-1,2,3-tricarboxylate + H2O (R04425, EC 4.2.1.99). Catalysed by aconitate hydratase A / 2-methylisocitrate dehydratase: citB.
5) (2S,3R)-3-Hydroxybutane-1,2,3-tricarboxylate <=> Succinate. Reaction R00409. No gene is listed for this step.
6) Succinate <=> Fumarate. Reaction R02164 (SAI1T1_2008170, SAI1T1_2008180, sdhC), as in step 8 of reaction sequence 1.
7) Fumarate <=> (S)-Malate. Reaction R01082 (SAI1T1_2013700), as in step 9 of reaction sequence 1.
8) (S)-Malate <=> Oxaloacetate. Reaction R00361 (mqo1, mqo2), as in step 10 of reaction sequence 1.

Reaction sequence 54 (genes listed for only part of it):
1) L-Glutamate <=> N-Acetyl-L-glutamate. Acetyl-CoA + L-Glutamate <=> CoA + N-Acetyl-L-glutamate (R00259, EC 2.3.1.1). Catalysed by glutamate N-acetyltransferase / amino-acid N-acetyltransferase: argJ (SAI1T1_2001330).
2) N-Acetyl-L-glutamate <=> N-Acetyl-L-glutamate 5-phosphate. ATP + N-Acetyl-L-glutamate <=> ADP + N-Acetyl-L-glutamate 5-phosphate (R02649, EC 2.7.2.8). Catalysed by acetylglutamate kinase: argB (SAI1T1_2001320).
3) N-Acetyl-L-glutamate 5-phosphate <=> N-Acetyl-L-glutamate 5-semialdehyde. N-Acetyl-L-glutamate 5-semialdehyde + Orthophosphate + NADP+ <=> N-Acetyl-L-glutamate 5-phosphate + NADPH + H+ (R03443, EC 1.2.1.38). Catalysed by N-acetyl-gamma-glutamyl-phosphate reductase: argC (SAI1T1_2001340).
4) N-Acetyl-L-glutamate 5-semialdehyde <=> N-Acetylornithine. Reaction R02283. No gene is listed for this step.
5) N-Acetylornithine <=> L-Ornithine. N-Acetylornithine + L-Glutamate <=> L-Ornithine + N-Acetyl-L-glutamate (R02282, EC 2.3.1.35). Catalysed by glutamate N-acetyltransferase / amino-acid N-acetyltransferase: argJ.

Reaction sequence 55 (genes listed for only part of it):
1) L-Valine <=> 3-Methyl-2-oxobutanoic acid. Reaction R01214 (ilvE), as in step 5 of reaction sequence 37.
2) 3-Methyl-2-oxobutanoic acid <=> 2-Dehydropantoate. 5,10-Methylenetetrahydrofolate + 3-Methyl-2-oxobutanoic acid + H2O <=> Tetrahydrofolate + 2-Dehydropantoate (R01226, EC 2.1.2.11). Catalysed by 3-methyl-2-oxobutanoate hydroxymethyltransferase: panB (SAI1T1_2019400).
3) 2-Dehydropantoate <=> (R)-Pantoate. (R)-Pantoate + NADP+ <=> 2-Dehydropantoate + NADPH + H+ (R02472, EC 1.1.1.169). Catalysed by 2-dehydropantoate 2-reductase: SAI1T1_2018160, SAI1T1_2019410.
4) New starting compound: L-Aspartate <=> beta-Alanine. Reaction R00489. No gene is listed for this step.
5) (R)-Pantoate + beta-Alanine <=> Pantothenate. ATP + (R)-Pantoate + beta-Alanine <=> AMP + Diphosphate + Pantothenate (R02473, EC 6.3.2.1). Catalysed by pantoate--beta-alanine ligase: panC (SAI1T1_2019390).

Reaction sequence 56 (genes listed for only part of it):
1) GTP <=> (8S)-3',8-Cyclo-7,8-dihydroguanosine 5'-triphosphate. GTP + S-Adenosyl-L-methionine + Reduced acceptor <=> (8S)-3',8-Cyclo-7,8-dihydroguanosine 5'-triphosphate + 5'-Deoxyadenosine + L-Methionine + Acceptor (R09394, EC 4.1.99.22). Catalysed by GTP 3',8-cyclase: moaA (SAI1T1_2016730).
2) (8S)-3',8-Cyclo-7,8-dihydroguanosine 5'-triphosphate <=> Precursor Z. (8S)-3',8-Cyclo-7,8-dihydroguanosine 5'-triphosphate + H2O <=> Precursor Z + Diphosphate (R11372, EC 4.6.1.17). Catalysed by cyclic pyranopterin monophosphate synthase: moaC (SAI1T1_2016770).
3) Precursor Z <=> Molybdopterin. Reaction R09395. No gene is listed for this step.
4) Molybdopterin <=> Adenylated molybdopterin. ATP + Molybdopterin <=> Diphosphate + Adenylated molybdopterin (R09726, EC 2.7.7.75). Catalysed by molybdopterin adenylyltransferase: moaB (SAI1T1_2016780).
5) Adenylated molybdopterin <=> Molybdoenzyme molybdenum cofactor. Adenylated molybdopterin + Molybdate <=> Molybdoenzyme molybdenum cofactor + AMP + H2O (R09735, EC 2.10.1.1). Catalysed by molybdopterin molybdotransferase: SAI1T1_2016760.

Reaction sequence 57 (genes listed for only part of it):
1) Pyruvate <=> (R)-2-Methylmalate. Reaction R07399. No gene is listed for this step.
2) (R)-2-Methylmalate <=> 2-Methylmaleate. (R)-2-Methylmalate <=> 2-Methylmaleate + H2O (R03896, EC 4.2.1.35). Catalysed by 3-isopropylmalate/(R)-2-methylmalate dehydratase large subunit: leuC; 3-isopropylmalate/(R)-2-methylmalate dehydratase small subunit: leuD.
3) 2-Methylmaleate <=> D-erythro-3-Methylmalate. 2-Methylmaleate + H2O <=> D-erythro-3-Methylmalate (R03898, EC 4.2.1.35). Catalysed by 3-isopropylmalate/(R)-2-methylmalate dehydratase large subunit: leuC; 3-isopropylmalate/(R)-2-methylmalate dehydratase small subunit: leuD.
4) D-erythro-3-Methylmalate <=> 2-Oxobutanoate. 2-Oxobutanoate + CO2 + NADH + H+ <=> D-erythro-3-Methylmalate + NAD+ (R00994, EC 1.1.1.85). Catalysed by 3-isopropylmalate dehydrogenase: SAI1T1_2015120.

Reaction sequence 58:
1) Nitrate <=> Nitrite. Nitrite + Acceptor + H2O <=> Nitrate + Reduced acceptor (R00798, EC 1.7.99.-). Catalysed by nitrate reductase / nitrite oxidoreductase, alpha subunit: narG (SAI1T1_2017760); nitrate reductase / nitrite oxidoreductase, beta subunit: narH (SAI1T1_2017750); nitrate reductase gamma subunit: narI (SAI1T1_2017730). Alternatively: Nitrate + Hydroquinone <=> Nitrite + Quinone + H2O (R09497, EC 1.7.5.1). Catalysed by nitrate reductase / nitrite oxidoreductase, alpha subunit: narG; nitrate reductase / nitrite oxidoreductase, beta subunit: narH; nitrate reductase gamma subunit: narI.
2) Nitrite <=> Ammonia. Ammonia + 3 NAD+ + 2 H2O <=> Nitrite + 3 NADH + 3 H+ (R00787, EC 1.7.1.4). Catalysed by nitrite reductase [NAD(P)H] large subunit: SAI1T1_2017780.

Reaction sequence 59 (genes listed for only part of it):
1) Triacylglycerol <=> 1,2-Diacyl-sn-glycerol. Triacylglycerol + H2O <=> 1,2-Diacyl-sn-glycerol + Fatty acid (R02250, EC 3.1.1.3). Catalysed by triacylglycerol lipase: SAI1T1_2002460, SAI1T1_2020030.
2) 1,2-Diacyl-sn-glycerol <=> 1-Acylglycerol. 1,2-Diacyl-sn-glycerol + H2O <=> 1-Acylglycerol + Fatty acid (R02687, EC 3.1.1.3). Catalysed by triacylglycerol lipase: SAI1T1_2002460, SAI1T1_2020030.
3) 1-Acylglycerol <=> Glycerol. Reaction R01351. No gene is listed for this step.

Reaction sequence 60 (genes listed for only part of it):
1) D-Galactose <=> alpha-D-Galactose (R10619, EC 5.1.3.3). Catalysed by aldose 1-epimerase: SAI1T1_2017310.
2) alpha-D-Galactose <=> alpha-D-Galactose 1-phosphate. Reaction R01092. No gene is listed for this step.
3) alpha-D-Galactose 1-phosphate + UDP-glucose <=> UDP-alpha-D-galactose + D-Glucose 1-phosphate. Reaction R00955. No gene is listed for this step.
4) UDP-alpha-D-galactose <=> UDP-glucose. UDP-glucose <=> UDP-alpha-D-galactose (R00291, EC 5.1.3.2). Catalysed by UDP-glucose 4-epimerase: SAI1T1_2000830.

Further reactions:
Acetoacetyl-[acp] <=> (3R)-3-Hydroxybutanoyl-[acyl-carrier protein]. (3R)-3-Hydroxybutanoyl-[acyl-carrier protein] + NADP+ <=> Acetoacetyl-[acp] + NADPH + H+ (R04533, EC 1.1.1.100). Catalysed by 3-oxoacyl-[acyl-carrier protein] reductase: fabG, SAI1T1_2009200.
But-2-enoyl-[acyl-carrier protein] <=> Butyryl-[acp]. Butyryl-[acp] + NAD+ <=> But-2-enoyl-[acyl-carrier protein] + NADH + H+ (R04429, EC 1.3.1.9). Catalysed by enoyl-[acyl-carrier protein] reductase I: fabI.
But-2-enoyl-[acyl-carrier protein] <=> Butyryl-[acp]. Butyryl-[acp] + NADP+ <=> But-2-enoyl-[acyl-carrier protein] + NADPH + H+ (R04430, EC 1.3.1.10). Catalysed by enoyl-[acyl-carrier protein] reductase I: fabI.
Butyryl-[acp] + Malonyl-[acyl-carrier protein] <=> 3-Oxohexanoyl-[acp]. Butyryl-[acp] + Malonyl-[acyl-carrier protein] <=> 3-Oxohexanoyl-[acp] + CO2 + Acyl-carrier protein (R04952, EC 2.3.1.179). Catalysed by 3-oxoacyl-[acyl-carrier-protein] synthase II: SAI1T1_2006900.
3-Oxohexanoyl-[acp] <=> (3R)-3-Hydroxyhexanoyl-[acyl-carrier protein]. (3R)-3-Hydroxyhexanoyl-[acyl-carrier protein] + NADP+ <=> 3-Oxohexanoyl-[acp] + NADPH + H+ (R04953, EC 1.1.1.100). Catalysed by 3-oxoacyl-[acyl-carrier protein] reductase: fabG, SAI1T1_2009200.
trans-Hex-2-enoyl-[acp] <=> Hexanoyl-[acp]. Hexanoyl-[acp] + NAD+ <=> trans-Hex-2-enoyl-[acp] + NADH + H+ (R04955, EC 1.3.1.9). Catalysed by enoyl-[acyl-carrier protein] reductase I: fabI.
trans-Hex-2-enoyl-[acp] <=> Hexanoyl-[acp]. Hexanoyl-[acp] + NADP+ <=> trans-Hex-2-enoyl-[acp] + NADPH + H+ (R04956, EC 1.3.1.10). Catalysed by enoyl-[acyl-carrier protein] reductase I: fabI.
Hexanoyl-[acp] + Malonyl-[acyl-carrier protein] <=> 3-Oxooctanoyl-[acp]. Hexanoyl-[acp] + Malonyl-[acyl-carrier protein] <=> 3-Oxooctanoyl-[acp] + CO2 + Acyl-carrier protein (R04957, EC 2.3.1.179). Catalysed by 3-oxoacyl-[acyl-carrier-protein] synthase II: SAI1T1_2006900.
3-Oxooctanoyl-[acp] <=> (3R)-3-Hydroxyoctanoyl-[acyl-carrier protein]. (3R)-3-Hydroxyoctanoyl-[acyl-carrier protein] + NADP+ <=> 3-Oxooctanoyl-[acp] + NADPH + H+ (R04536, EC 1.1.1.100). Catalysed by 3-oxoacyl-[acyl-carrier protein] reductase: fabG, SAI1T1_2009200.
trans-Oct-2-enoyl-[acp] <=> Octanoyl-[acp]. Octanoyl-[acp] + NAD+ <=> trans-Oct-2-enoyl-[acp] + NADH + H+ (R04958, EC 1.3.1.9). Catalysed by enoyl-[acyl-carrier protein] reductase I: fabI.
trans-Oct-2-enoyl-[acp] <=> Octanoyl-[acp]. Octanoyl-[acp] + NADP+ <=> trans-Oct-2-enoyl-[acp] + NADPH + H+ (R04959, EC 1.3.1.10). Catalysed by enoyl-[acyl-carrier protein] reductase I: fabI.
Octanoyl-[acp] + Malonyl-[acyl-carrier protein] <=> 3-Oxodecanoyl-[acp]. Octanoyl-[acp] + Malonyl-[acyl-carrier protein] <=> 3-Oxodecanoyl-[acp] + CO2 + Acyl-carrier protein (R04960, EC 2.3.1.179). Catalysed by 3-oxoacyl-[acyl-carrier-protein] synthase II: SAI1T1_2006900.
3-Oxodecanoyl-[acp] <=> (3R)-3-Hydroxydecanoyl-[acyl-carrier protein]. (3R)-3-Hydroxydecanoyl-[acyl-carrier protein] + NADP+ <=> 3-Oxodecanoyl-[acp] + NADPH (R04534, EC 1.1.1.100). Catalysed by 3-oxoacyl-[acyl-carrier protein] reductase: fabG, SAI1T1_2009200.
trans-Dec-2-enoyl-[acp] <=> Decanoyl-[acp]. Decanoyl-[acp] + NAD+ <=> trans-Dec-2-enoyl-[acp] + NADH + H+ (R04961, EC 1.3.1.9). Catalysed by enoyl-[acyl-carrier protein] reductase I: fabI.
trans-Dec-2-enoyl-[acp] <=> Decanoyl-[acp]. Decanoyl-[acp] + NADP+ <=> trans-Dec-2-enoyl-[acp] + NADPH + H+ (R04962, EC 1.3.1.10). Catalysed by enoyl-[acyl-carrier protein] reductase I: fabI.
Decanoyl-[acp] + Malonyl-[acyl-carrier protein] <=> 3-Oxododecanoyl-[acp]. Decanoyl-[acp] + Malonyl-[acyl-carrier protein] <=> 3-Oxododecanoyl-[acp] + CO2 + Acyl-carrier protein (R04963, EC 2.3.1.179). Catalysed by 3-oxoacyl-[acyl-carrier-protein] synthase II: SAI1T1_2006900.
3-Oxododecanoyl-[acp] <=> (3R)-3-Hydroxydodecanoyl-[acyl-carrier protein]. (3R)-3-Hydroxydodecanoyl-[acyl-carrier protein] + NADP+ <=> 3-Oxododecanoyl-[acp] + NADPH + H+ (R04964, EC 1.1.1.100). Catalysed by 3-oxoacyl-[acyl-carrier protein] reductase: fabG, SAI1T1_2009200.
trans-Dodec-2-enoyl-[acp] <=> Dodecanoyl-[acyl-carrier protein]. Dodecanoyl-[acyl-carrier protein] + NAD+ <=> trans-Dodec-2-enoyl-[acp] + NADH + H+ (R04724, EC 1.3.1.9). Catalysed by enoyl-[acyl-carrier protein] reductase I: fabI.
trans-Dodec-2-enoyl-[acp] <=> Dodecanoyl-[acyl-carrier protein]. Dodecanoyl-[acyl-carrier protein] + NADP+ <=> trans-Dodec-2-enoyl-[acp] + NADPH + H+ (R04725, EC 1.3.1.10). Catalysed by enoyl-[acyl-carrier protein] reductase I: fabI.
Dodecanoyl-[acyl-carrier protein] + Malonyl-[acyl-carrier protein] <=> 3-Oxotetradecanoyl-[acp]. Dodecanoyl-[acyl-carrier protein] + Malonyl-[acyl-carrier protein] <=> 3-Oxotetradecanoyl-[acp] + CO2 + Acyl-carrier protein (R04726, EC 2.3.1.179). Catalysed by 3-oxoacyl-[acyl-carrier-protein] synthase II: SAI1T1_2006900.
3-Oxotetradecanoyl-[acp] <=> (3R)-3-Hydroxytetradecanoyl-[acyl-carrier protein]. (3R)-3-Hydroxytetradecanoyl-[acyl-carrier protein] + NADP+ <=> 3-Oxotetradecanoyl-[acp] + NADPH + H+ (R04566, EC 1.1.1.100). Catalysed by 3-oxoacyl-[acyl-carrier protein] reductase: fabG, SAI1T1_2009200.
trans-Tetradec-2-enoyl-[acp] <=> Tetradecanoyl-[acp]. Tetradecanoyl-[acp] + NAD+ <=> trans-Tetradec-2-enoyl-[acp] + NADH + H+ (R04966, EC 1.3.1.9). Catalysed by enoyl-[acyl-carrier protein] reductase I: fabI.
trans-Tetradec-2-enoyl-[acp] <=> Tetradecanoyl-[acp]. Tetradecanoyl-[acp] + NADP+ <=> trans-Tetradec-2-enoyl-[acp] + NADPH + H+ (R04967, EC 1.3.1.10). Catalysed by enoyl-[acyl-carrier protein] reductase I: fabI.
Tetradecanoyl-[acp] + Malonyl-[acyl-carrier protein] <=> 3-Oxohexadecanoyl-[acp]. Tetradecanoyl-[acp] + Malonyl-[acyl-carrier protein] <=> 3-Oxohexadecanoyl-[acp] + CO2 + Acyl-carrier protein (R04968, EC 2.3.1.179). Catalysed by 3-oxoacyl-[acyl-carrier-protein] synthase II: SAI1T1_2006900.
3-Oxohexadecanoyl-[acp] <=> (3R)-3-Hydroxypalmitoyl-[acyl-carrier protein]. (3R)-3-Hydroxypalmitoyl-[acyl-carrier protein] + NADP+ <=> 3-Oxohexadecanoyl-[acp] + NADPH + H+ (R04543, EC 1.1.1.100). Catalysed by 3-oxoacyl-[acyl-carrier protein] reductase: fabG, SAI1T1_2009200.
trans-Hexadec-2-enoyl-[acp] <=> Hexadecanoyl-[acp]. Hexadecanoyl-[acp] + NAD+ <=> trans-Hexadec-2-enoyl-[acp] + NADH + H+ (R04969, EC 1.3.1.9). Catalysed by enoyl-[acyl-carrier protein] reductase I: fabI.

This pathway is Metabolic pathways - Staphylococcus aureus subsp. aureus ST228/10388 (MRSA).
KEGG pathway saut01100
